Path2Models BMID000000141952: Arginine and proline metabolism
Organism: Haemophilus influenzae F3047
20 reactions and 25 genes.
The model assigns no subsystems; reactions are grouped by the KEGG pathway of their KEGG reaction, so a group may be only a fragment of its pathway. Arrows are two-way because the pipeline did not curate directions.

reaction | equation | compartment | EC | gene rule | PMID
MNXR5297_i: Urea amidohydrolase | 2 H(+) + urea + H2O ⇌ CO(2) + 2 NH4(+) | intracellular | 3.5.1.5 | HICON_08780 or HICON_08790 or HICON_08800 or MetaCyc_GJ9O_631_MONOMER or MetaCyc_GJ9O_632_MONOMER or MetaCyc_GJ9O_633_MONOMER | -
MNXR1064_i: ATP:carbamate phosphotransferase | 2 H(+) + carbamoyl phosphate(2-) + ADP ⇌ CO(2) + NH4(+) + ATP | intracellular | 2.7.2.2 | HICON_07340 or MetaCyc_GJ9O_473_MONOMER | -
MNXR6370_i: Carbon-dioxide:ammonia ligase (ADP-forming,carbamate-phosphorylating) | 3 H(+) + carbamoyl phosphate(2-) + 2 ADP + phosphate ⇌ CO(2) + NH4(+) + H2O + 2 ATP | intracellular | 6.3.4.16 | HICON_07340 | -
MNXR33333_i: L-Glutamate:NADP+ oxidoreductase (deaminating) | H2O + NADP(+) + L-glutamate ⇌ H(+) + NH4(+) + 2-oxoglutarate + NADPH | intracellular | 1.4.1.13, 1.4.1.2, 1.4.1.3, 1.4.1.4 | HICON_12860 or MetaCyc_GJ9O_1051_MONOMER | -
MNXR32818_i: L-glutamate:NAD+ oxidoreductase (deaminating) | H2O + NAD(+) + L-glutamate ⇌ H(+) + NADH(2-) + NH4(+) + 2-oxoglutarate | intracellular | 1.4.1.2, 1.4.1.3, 1.4.1.4 | HICON_12860 | -
MNXR4062_i: L-Proline:NAD+ 5-oxidoreductase | H(+) + H(+) + NADH(2-) + (S)-1-pyrroline-5-carboxylate ⇌ L-proline + NAD(+) | intracellular | 1.5.1.2, 1.5.99.8 | HICON_11680 | -
MNXR3011_i: trans-4-Hydroxy-L-proline:NAD+ 5-oxidoreductase | H(+) + H(+) + NADH(2-) + 1-pyrroline-3-hydroxy-5-carboxylate ⇌ NAD(+) + trans-4-hydroxy-L-proline zwitterion | intracellular | 1.5.1.12, 1.5.1.2 | HICON_11680 | -
MNXR3012_i: trans-4-Hydroxy-L-proline:NADP+ 5-oxidoreductase | H(+) + H(+) + NADPH + 1-pyrroline-3-hydroxy-5-carboxylate ⇌ NADP(+) + trans-4-hydroxy-L-proline zwitterion | intracellular | 1.5.1.12, 1.5.1.2 | HICON_11680 | -
MNXR59472_i: trans-4-Hydroxy-L-proline:(acceptor) oxidoreductase | H(+) + FADH2 + 1-pyrroline-3-hydroxy-5-carboxylate ⇌ trans-4-hydroxy-L-proline zwitterion + FAD | intracellular | 1.5.-.-, 1.5.1.12, 1.5.99.8 | HICON_11680 | -
MNXR55820_i: L-Proline:NADP+ 5-oxidoreductase | 2 H(+) + (S)-1-pyrroline-5-carboxylate + NADPH ⇌ L-proline + NADP(+) | intracellular | 1.5.1.2 | HICON_11680 or MetaCyc_GJ9O_923_MONOMER | -
MNXR2454_i: L-glutamate-5-semialdehyde:NADP+ 5-oxidoreductase (phosphorylating) | H(+) + L-gamma-glutamyl phosphate(2-) + NADPH ⇌ L-glutamic 5-semialdehyde zwitterion + NADP(+) + phosphate | intracellular | 1.2.1.41 | HICON_14730 or MetaCyc_GJ9O_1251_MONOMER | -
MNXR2453_i: R03314 | H(+) + H2O + (S)-1-pyrroline-5-carboxylate ⇌ L-glutamic 5-semialdehyde zwitterion | intracellular | - | - | -
MNXR56693_i: L-proline:(acceptor) oxidoreductase | H(+) + AH2 + (S)-1-pyrroline-5-carboxylate ⇌ L-proline + an oxidized electron acceptor | intracellular | 1.5.99.8 | HICON_11680 | -
MNXR32767_i: L-Glutamate:ammonia ligase (ADP-forming) | H(+) + L-glutamine zwitterion + ADP + phosphate ⇌ NH4(+) + ATP + L-glutamate | intracellular | 6.3.1.2 | HICON_05370 or MetaCyc_GJ9O_260_MONOMER | -
MNXR32778_i: ATP:L-glutamate 5-phosphotransferase | ATP + L-glutamate ⇌ L-gamma-glutamyl phosphate(2-) + ADP | intracellular | 2.7.2.11 | HICON_05020 or MetaCyc_GJ9O_225_MONOMER | -
MNXR32746_i: L-Glutamine amidohydrolase | H2O + L-glutamine zwitterion ⇌ NH4(+) + L-glutamate | intracellular | 1.4.1.13, 1.4.7.1, 3.5.1.2, 3.5.1.38, 4.3.3.6, 6.3.5.4, 6.3.5.5 | HICON_05370 | -
MNXR2613_i: R07415 | gamma-L-glutamylputrescinium(1+) + H2O + dioxygen ⇌ gamma-glutamyl-gamma-aminobutyraldehyde + NH4(+) + hydrogen peroxide | intracellular | 1.4.3.- | HICON_09180 | -
MNXR782_i: 2-(Nomega-L-arginino)succinate arginine-lyase (fumarate-forming) | L-argininium(1+) + fumarate(2-) ⇌ (N(omega)-L-arginino)succinate(1-) | intracellular | 4.3.2.1 | HICON_05930 or MetaCyc_GJ9O_316_MONOMER | -
MNXR783_i: L-Citrulline:L-aspartate ligase (AMP-forming) | H(+) + diphosphate(3-) + AMP + (N(omega)-L-arginino)succinate(1-) ⇌ L-citrulline zwitterion + ATP + L-aspartate(1-) | intracellular | 6.3.4.5 | HICON_13650 or MetaCyc_GJ9O_1144_MONOMER | -
MNXR3940_i: Carbamoyl-phosphate:L-ornithine carbamoyltransferase | H(+) + L-citrulline zwitterion + phosphate ⇌ L-ornithinium(1+) + carbamoyl phosphate(2-) | intracellular | 2.1.3.3 | HICON_07330 or MetaCyc_GJ9O_472_MONOMER | -